output (mishakula-group/BioEMMA_article): THRBIOSYN-GS
Organism: an organism or community that the file does not name
7 reactions and 5 genes.

1. ATP:L-aspartate 4-phosphotransferase, EC 2.7.2.4
   ATP + L-Aspartate <=> ADP + 4-Phospho-L-aspartate  (cytosol)
   Genes: GJPNBCKF_02316 or GJPNBCKF_03241
   KEGG R00480; MetaNetX MNXR96085

2. L-Aspartate-4-semialdehyde:NADP+ oxidoreductase (phosphorylating), EC 1.2.1.11
   Phosphate + NADP + L-Aspartate4-semialdehyde <=> H+ + NADPH + 4-Phospho-L-aspartate  (cytosol)
   Genes: GJPNBCKF_01045
   KEGG R02291; MetaNetX MNXR96039

3. L-Homoserine:NAD+ oxidoreductase, EC 1.1.1.3
   H+ + NADH + L-Aspartate4-semialdehyde => NAD + L-Homoserine  (cytosol)
   Genes: GJPNBCKF_02316 or GJPNBCKF_03241
   KEGG R01773; MetaNetX MNXR100735

4. ATP:L-homoserine O-phosphotransferase, EC 2.7.1.39
   ATP + L-Homoserine => H+ + ADP + O-Phospho-L-homoserine  (cytosol)
   Genes: GJPNBCKF_02317
   KEGG R01771; MetaNetX MNXR100737

5. O-phospho-L-homoserine phosphate-lyase (adding water;L-threonine-forming), EC 4.2.3.1
   H2O + O-Phospho-L-homoserine <=> Phosphate + L-Threonine  (cytosol)
   Genes: GJPNBCKF_02318
   KEGG R01466; MetaNetX MNXR104846

6. L-Homoserine:NADP+ oxidoreductase, EC 1.1.1.3
   H+ + NADPH + L-Aspartate4-semialdehyde => NADP + L-Homoserine  (cytosol)
   Genes: GJPNBCKF_02316 or GJPNBCKF_03241
   KEGG R01775; MetaNetX MNXR100734

7. O-Phospho-4-hydroxy-L-threonine phospho-lyase (adding water), EC 4.2.3.1
   H2O + 4-(Phosphonooxy)-threonine <=> Phosphate + 4-Hydroxy-L-threonine  (cytosol)
   Genes: GJPNBCKF_02318
   KEGG R05086; MetaNetX MNXR95024